Biosynthesis of amino acids - Xiphias gladius (swordfish)
KEGG pathway xgl01230
Organism: Xiphias gladius (swordfish) (Eukaryotes > Animals > Fishes > other Teleostei)
Genes are placed on KEGG's reference pathway by orthology. The organism may not use every step.
Class: Pathway map

This map presents a modular architecture of the biosynthesis pathways of twenty amino acids, which may be viewed as consisting of the core part and its extensions. The core part is the KEGG module for conversion of three-carbon compounds from glyceraldehyde-3P to pyruvate, together with the pathways around serine and glycine. This KEGG module is the most conserved one in the KEGG MODULE database and is found in almost all the completely sequenced genomes. The extensions are the pathways containing the reaction modules RM001, RM033, RM032, and RM002 for biosynthesis of branched-chain amino acids (left) and basic amino acids (bottom), and the pathways for biosynthesis of histidine and aromatic amino acids (top right). It is interesting to note that the so-called essential amino acids that cannot be synthesized in human and other organisms generally appear in these extensions. Furthermore, the bottom extension of basic amino acids appears to be most divergent containing multiple pathways for lysine biosynthesis and multiple gene sets for arginine biosynthesis.

## Glycolysis, core module involving three-carbon compounds (module M00002, complete in this genome)
1. Glycerone phosphate <=> D-Glyceraldehyde 3-phosphate. D-Glyceraldehyde 3-phosphate <=> Glycerone phosphate (R01015, EC 5.3.1.1). Catalysed by triosephosphate isomerase (TIM): tpi1b (120784122), tpi1a (120786792).
2. D-Glyceraldehyde 3-phosphate <=> 3-Phospho-D-glyceroyl phosphate. D-Glyceraldehyde 3-phosphate + Orthophosphate + NAD+ <=> 3-Phospho-D-glyceroyl phosphate + NADH + H+ (R01061, EC 1.2.1.12). Catalysed by glyceraldehyde 3-phosphate dehydrogenase (phosphorylating): gapdh (120784111), 120786240.
3. 3-Phospho-D-glyceroyl phosphate <=> 3-Phospho-D-glycerate. ATP + 3-Phospho-D-glycerate <=> ADP + 3-Phospho-D-glyceroyl phosphate (R01512, EC 2.7.2.3). Catalysed by phosphoglycerate kinase: pgk1 (120802822).
4. 3-Phospho-D-glycerate <=> 2-Phospho-D-glycerate. 2-Phospho-D-glycerate <=> 3-Phospho-D-glycerate (R01518, EC 5.4.2.11). Catalysed by 2,3-bisphosphoglycerate-dependent phosphoglycerate mutase: 120796835, pgam1b (120800939), pgam2 (120806419).
5. 2-Phospho-D-glycerate <=> Phosphoenolpyruvate. 2-Phospho-D-glycerate <=> Phosphoenolpyruvate + H2O (R00658, EC 4.2.1.11). Catalysed by enolase 1/2/3: eno1b (120783406), 120784103, 120786334, eno3 (120797267), eno1a (120803828); enolase 4: eno4 (120796917).
6. Phosphoenolpyruvate => Pyruvate. ATP + Pyruvate <=> ADP + Phosphoenolpyruvate (R00200, EC 2.7.1.40). Catalysed by pyruvate kinase: pklr (120784763), 120793800, pkma (120794801).

## Urea cycle (module M00029, complete in this genome)
1. Ammonia => Carbamoyl phosphate. 2 ATP + Ammonia + CO2 + H2O <=> 2 ADP + Orthophosphate + Carbamoyl phosphate (R00149, EC 6.3.4.16). Catalysed by carbamoyl-phosphate synthase (ammonia): cps1 (120801664).
2. Carbamoyl phosphate + L-Ornithine => L-Citrulline. Carbamoyl phosphate + L-Ornithine <=> Orthophosphate + L-Citrulline (R01398, EC 2.1.3.3). Catalysed by ornithine carbamoyltransferase: otc (120801301).
3. L-Citrulline + L-Aspartate => N-(L-Arginino)succinate. ATP + L-Citrulline + L-Aspartate <=> AMP + Diphosphate + N-(L-Arginino)succinate (R01954, EC 6.3.4.5). Catalysed by argininosuccinate synthase: ass1 (120806424).
4. N-(L-Arginino)succinate => L-Arginine + Fumarate. N-(L-Arginino)succinate <=> Fumarate + L-Arginine (R01086, EC 4.3.2.1). Catalysed by argininosuccinate lyase: asl (120802090).
5. L-Arginine => L-Ornithine + Urea. L-Arginine + H2O <=> L-Ornithine + Urea (R00551, EC 3.5.3.1). Catalysed by arginase: arg1 (120794746), arg2 (120795186).

## Pentose phosphate pathway, non-oxidative phase, fructose-6P => ribose-5P (module M00007, complete in this genome)
1. D-Fructose 6-phosphate + D-Glyceraldehyde 3-phosphate <=> D-Erythrose 4-phosphate + D-Xylulose 5-phosphate (R01067, EC 2.2.1.1). Catalysed by transketolase: tkta (120783035), tktb (120803460), 120803987.
2. D-Erythrose 4-phosphate + D-Fructose 6-phosphate <=> Sedoheptulose 7-phosphate + D-Glyceraldehyde 3-phosphate. Sedoheptulose 7-phosphate + D-Glyceraldehyde 3-phosphate <=> D-Erythrose 4-phosphate + D-Fructose 6-phosphate (R08575, EC 2.2.1.2). Catalysed by transaldolase: taldo1 (120795738).
3. Sedoheptulose 7-phosphate + D-Glyceraldehyde 3-phosphate <=> D-Ribose 5-phosphate + D-Xylulose 5-phosphate (R01641, EC 2.2.1.1). Catalysed by transketolase: tkta, tktb, 120803987.
4. D-Xylulose 5-phosphate <=> D-Ribulose 5-phosphate. D-Ribulose 5-phosphate <=> D-Xylulose 5-phosphate (R01529, EC 5.1.3.1). Catalysed by ribulose-phosphate 3-epimerase: rpe (120801088).
5. D-Ribulose 5-phosphate <=> D-Ribose 5-phosphate. D-Ribose 5-phosphate <=> D-Ribulose 5-phosphate (R01056, EC 5.3.1.6). Catalysed by ribose 5-phosphate isomerase A: rpia (120795938).

## Citrate cycle, first carbon oxidation, oxaloacetate => 2-oxoglutarate (module M00010, complete in this genome)
1. Oxaloacetate + Acetyl-CoA => Citrate. Citrate + CoA <=> Acetyl-CoA + H2O + Oxaloacetate (R00351, EC 2.3.3.1). Catalysed by citrate synthase: cs (120803952).
2. Citrate => Isocitrate. Citrate <=> cis-Aconitate + H2O (R01325, EC 4.2.1.3). Catalysed by aconitate hydratase: 120784929, aco2 (120794291), aco1 (120797394). Then: Isocitrate <=> cis-Aconitate + H2O (R01900, EC 4.2.1.3). Catalysed by aconitate hydratase: 120784929, aco2, aco1. Alternatively: Citrate <=> Isocitrate (R01324, EC 4.2.1.3). Catalysed by aconitate hydratase: 120784929, aco2, aco1.
3. Isocitrate => 2-Oxoglutarate. Isocitrate + NADP+ <=> Oxalosuccinate + NADPH + H+ (R01899, EC 1.1.1.42). Catalysed by isocitrate dehydrogenase: 120791081, idh2 (120793778), idh1 (120801449). Then: Oxalosuccinate <=> 2-Oxoglutarate + CO2 (R00268, EC 1.1.1.42). Catalysed by isocitrate dehydrogenase: 120791081, idh2, idh1. Alternatively: Isocitrate + NADP+ <=> 2-Oxoglutarate + CO2 + NADPH + H+ (R00267, EC 1.1.1.42). Catalysed by isocitrate dehydrogenase: 120791081, idh2, idh1. Alternatively: Isocitrate + NAD+ <=> 2-Oxoglutarate + CO2 + NADH + H+ (R00709, EC 1.1.1.41). Catalysed by isocitrate dehydrogenase (NAD+): idh3a (120793486), 120794211, 120803541, idh3g (120803762), idh3b (120807393).

## Serine biosynthesis, glycerate-3P => serine (module M00020, complete in this genome)
1. 3-Phospho-D-glycerate <=> 3-Phosphonooxypyruvate. 3-Phospho-D-glycerate + NAD+ <=> 3-Phosphonooxypyruvate + NADH + H+ (R01513, EC 1.1.1.95). Catalysed by D-3-phosphoglycerate dehydrogenase / 2-oxoglutarate reductase: phgdh (120801090).
2. 3-Phosphonooxypyruvate <=> O-Phospho-L-serine. O-Phospho-L-serine + 2-Oxoglutarate <=> 3-Phosphonooxypyruvate + L-Glutamate (R04173, EC 2.6.1.52). Catalysed by phosphoserine aminotransferase: psat1 (120804791).
3. O-Phospho-L-serine => L-Serine. O-Phospho-L-serine + H2O <=> L-Serine + Orthophosphate (R00582, EC 3.1.3.3). Catalysed by phosphoserine phosphatase: psph (120791836).

## Proline biosynthesis, glutamate => proline (module M00015, complete in this genome)
1. L-Glutamate => L-Glutamyl 5-phosphate. ATP + L-Glutamate <=> ADP + L-Glutamyl 5-phosphate (R00239, EC 2.7.2.11). Catalysed by delta-1-pyrroline-5-carboxylate synthetase: aldh18a1 (120794750), 120796856.
2. L-Glutamyl 5-phosphate => L-Glutamate 5-semialdehyde. L-Glutamate 5-semialdehyde + Orthophosphate + NADP+ <=> L-Glutamyl 5-phosphate + NADPH + H+ (R03313, EC 1.2.1.41). Catalysed by delta-1-pyrroline-5-carboxylate synthetase: aldh18a1, 120796856.
3. L-Glutamate 5-semialdehyde => (S)-1-Pyrroline-5-carboxylate. L-Glutamate 5-semialdehyde <=> (S)-1-Pyrroline-5-carboxylate + H2O (R03314). Non-enzymatic.
4. (S)-1-Pyrroline-5-carboxylate => L-Proline. L-Proline + NADP+ <=> (S)-1-Pyrroline-5-carboxylate + NADPH + H+ (R01251, EC 1.5.1.2). Catalysed by pyrroline-5-carboxylate reductase: pycr1a (120788421), pycr3 (120790623), pycr1b (120800795).

## Cysteine biosynthesis, homocysteine + serine => cysteine (module M00338, complete in this genome)
1. L-Serine + L-Homocysteine => L-Cystathionine. L-Serine + L-Homocysteine <=> L-Cystathionine + H2O (R01290, EC 4.2.1.22). Catalysed by cystathionine beta-synthase: cbsa (120798193), cbsb (120801464).
2. L-Cystathionine => L-Cysteine. L-Cystathionine + H2O <=> L-Cysteine + Ammonia + 2-Oxobutanoate (R01001, EC 4.4.1.1). Catalysed by cystathionine gamma-lyase: cth (120791029).

## Further reactions
3-Methyl-2-oxobutanoic acid <=> L-Valine. L-Valine + 2-Oxoglutarate <=> 3-Methyl-2-oxobutanoic acid + L-Glutamate (R01214, EC 2.6.1.42). Catalysed by branched-chain amino acid aminotransferase: 120806165.
(S)-3-Methyl-2-oxopentanoic acid <=> L-Isoleucine. L-Isoleucine + 2-Oxoglutarate <=> (S)-3-Methyl-2-oxopentanoic acid + L-Glutamate (R02199, EC 2.6.1.42). Catalysed by branched-chain amino acid aminotransferase: 120806165.
L-Homocysteine => L-Methionine. 5-Methyltetrahydrofolate + L-Homocysteine <=> Tetrahydrofolate + L-Methionine (R00946, EC 2.1.1.13). Catalysed by 5-methyltetrahydrofolate--homocysteine methyltransferase: mtr (120794472).
L-Glutamate => N-Acetyl-L-glutamate. Acetyl-CoA + L-Glutamate <=> CoA + N-Acetyl-L-glutamate (R00259, EC 2.3.1.1). Catalysed by N-acetylglutamate synthase: nags (120785648).
L-Threonine => 2-Oxobutanoate. L-Threonine <=> 2-Oxobutanoate + Ammonia (R00996, EC 4.3.1.19). Catalysed by threonine dehydratase: 120796177; L-serine/L-threonine ammonia-lyase: sdsl (120794974), 120805291.
L-Methionine => S-Adenosyl-L-methionine. Orthophosphate + Diphosphate + S-Adenosyl-L-methionine <=> ATP + L-Methionine + H2O (R00177, EC 2.5.1.6). Catalysed by S-adenosylmethionine synthetase: 120794022, mat1a (120796230), mat2b (120802280), mat2ab (120805741), mat2aa (120806791).
N-Acetylornithine => L-Ornithine. N-Acetylornithine + H2O <=> Acetate + L-Ornithine (R00669, EC 3.5.1.14). Catalysed by aminoacylase: 120783183.
D-Fructose 6-phosphate <=> D-Fructose 1,6-bisphosphate. ATP + D-Fructose 6-phosphate <=> ADP + D-Fructose 1,6-bisphosphate (R00756, EC 2.7.1.11). Catalysed by 6-phosphofructokinase 1: pfkmb (120783293), pfkpa (120789664), 120798827, pfkla (120801128), pfkma (120803764).
D-Fructose 1,6-bisphosphate <=> D-Glyceraldehyde 3-phosphate. D-Fructose 1,6-bisphosphate <=> Glycerone phosphate + D-Glyceraldehyde 3-phosphate (R01068, EC 4.1.2.13). Catalysed by fructose-bisphosphate aldolase, class I: aldob (120784986), aldoca (120791955), aldoab (120794892), aldocb (120802339).
Phenylpyruvate => L-Phenylalanine. L-Phenylalanine + 2-Oxoglutarate <=> Phenylpyruvate + L-Glutamate (R00694, EC 2.6.1.1). Catalysed by aspartate aminotransferase, cytoplasmic: got1 (120796870), 120800162, got1l1 (120804963); aspartate aminotransferase, mitochondrial: got2b (120792123).
3-(4-Hydroxyphenyl)pyruvate => L-Tyrosine. L-Tyrosine + 2-Oxoglutarate <=> 3-(4-Hydroxyphenyl)pyruvate + L-Glutamate (R00734, EC 2.6.1.1). Catalysed by aspartate aminotransferase, cytoplasmic: got1, 120800162, got1l1; aspartate aminotransferase, mitochondrial: got2b.
D-Ribose 5-phosphate => 5-Phospho-alpha-D-ribose 1-diphosphate. ATP + D-Ribose 5-phosphate <=> AMP + 5-Phospho-alpha-D-ribose 1-diphosphate (R01049, EC 2.7.6.1). Catalysed by ribose-phosphate pyrophosphokinase: prps1b (120785130), 120798290.
Pyruvate => Oxaloacetate. ATP + Pyruvate + HCO3- <=> ADP + Orthophosphate + Oxaloacetate (R00344, EC 6.4.1.1). Catalysed by pyruvate carboxylase: 120797585.
L-Aspartate <=> Oxaloacetate. L-Aspartate + 2-Oxoglutarate <=> Oxaloacetate + L-Glutamate (R00355, EC 2.6.1.1). Catalysed by aspartate aminotransferase, cytoplasmic: got1, 120800162, got1l1; aspartate aminotransferase, mitochondrial: got2b.
L-Aspartate => L-Asparagine. ATP + L-Aspartate + L-Glutamine + H2O <=> AMP + Diphosphate + L-Asparagine + L-Glutamate (R00578, EC 6.3.5.4). Catalysed by asparagine synthase (glutamine-hydrolysing): asns (120786344).
L-Glutamate => L-Glutamine. ATP + L-Glutamate + Ammonia <=> ADP + Orthophosphate + L-Glutamine (R00253, EC 6.3.1.2). Catalysed by glutamine synthetase: glulb (120790892), glula (120799229), 120799991, 120799992, 120806471.
L-Threonine <=> Glycine. L-Threonine <=> Glycine + Acetaldehyde (R00751, EC 4.1.2.48). Catalysed by threonine aldolase: tha1 (120794395).
Glycine <=> L-Serine. 5,10-Methylenetetrahydrofolate + Glycine + H2O <=> Tetrahydrofolate + L-Serine (R00945, EC 2.1.2.1). Catalysed by glycine hydroxymethyltransferase: shmt2 (120783098), shmt1 (120788307), 120804294.
L-Serine => Pyruvate. L-Serine <=> Pyruvate + Ammonia (R00220, EC 4.3.1.17, 4.3.1.19). Catalysed by threonine dehydratase: 120796177; L-serine/L-threonine ammonia-lyase: sdsl, 120805291.
2-Oxoglutarate <=> L-Glutamate. L-Alanine + 2-Oxoglutarate <=> Pyruvate + L-Glutamate (R00258, EC 2.6.1.2). Catalysed by alanine transaminase: si:ch211-217a12.1 (120789793), 120790679, gpt (120798706), 120798962.
(S)-1-Pyrroline-5-carboxylate => L-Proline. L-Proline + NAD+ <=> (S)-1-Pyrroline-5-carboxylate + NADH + H+ (R01248, EC 1.5.1.2). Catalysed by pyrroline-5-carboxylate reductase: pycr1a, pycr3, pycr1b.
L-Phenylalanine => L-Tyrosine. Tetrahydrobiopterin + L-Phenylalanine + Oxygen <=> Dihydrobiopterin + L-Tyrosine + H2O (R01795, EC 1.14.16.1). Catalysed by phenylalanine-4-hydroxylase: pah (120799018).
L-Leucine <=> 4-Methyl-2-oxopentanoate. L-Leucine + 2-Oxoglutarate <=> 4-Methyl-2-oxopentanoate + L-Glutamate (R01090, EC 2.6.1.42). Catalysed by branched-chain amino acid aminotransferase: 120806165.

## Modules complete in this genome
Serine biosynthesis, glycerate-3P => serine (M00020)
Urea cycle (M00029)
Cysteine biosynthesis, homocysteine + serine => cysteine (M00338)
Citrate cycle, first carbon oxidation, oxaloacetate => 2-oxoglutarate (M00010)
Glycolysis, core module involving three-carbon compounds (M00002)
PRPP biosynthesis, ribose-5P => PRPP (M00005)
Pentose phosphate pathway, non-oxidative phase, fructose-6P => ribose-5P (M00007)
Proline biosynthesis, glutamate => proline (M00015)
Arginine biosynthesis, ornithine => arginine (M00844)
